AGORA2 Salmonella enterica subsp enterica serovar Agona str 52 F 08: Fluorobenzoate degradation
Organism: Salmonella enterica subsp enterica serovar Agona str 52 F 08
3 reactions and 1 gene.

1. 3-fluorocyclohexadiene-cis,cis-1,2-diol-1-carboxylate:NAD+oxidoreductase (decarboxylating) (3FCHDCOR)
   3-Fluorocyclohexadiene-cis,cis-1,2-diol-1-carboxylate + NAD+ => 3-Fluorocatechol + CO2 + NADH  (cytosol)
   Genes: WP_001112174.1

2. 4-fluorocyclohexadiene-cis,cis-1,2-diol-1-carboxylate:NAD+oxidoreductase (decarboxylating) (4FCHDCOR)
   4-Fluorocyclohexadiene-cis,cis-1,2-diol-1-carboxylate + NAD+ <=> 4-Fluorocatechol + CO2 + NADH  (cytosol)
   Genes: WP_001112174.1

3. 5-Fluorocyclohexadiene-cis,cis-1,2-diol-1-carboxylate:NAD+oxidoreductase (decarboxylating) (5FCHDCOR)
   5-Fluorocyclohexadiene-cis,cis-1,2-diol-1-carboxylate + NAD+ <=> 4-Fluorocatechol + CO2 + NADH  (cytosol)
   Genes: WP_001112174.1